KBase model GCF_001700965.1: Alternate Carbon Metabolism
Organism: Stenotrophomonas nitritireducens
3 reactions and 1 gene.
The model file names no subsystems; reactions are grouped by the subsystem or pathway that their identifiers have in BiGG, VMH, KEGG or MetaCyc, so a group may be only a fragment of its pathway.

- Glycolate + Ubiquinone-8 <-> Glyoxalate + Ubiquinol-8 in the cytosol. Glycolate oxidase, encoded by BCV67_RS10760.
- Glycolate + Menaquinone 8 -> Glyoxalate + Menaquinol 8 in the cytosol. Glycolate oxidase, encoded by BCV67_RS10760.
- Glycolate + 2-Demethylmenaquinone 8 -> Glyoxalate + 2-Demethylmenaquinol 8 in the cytosol. Glycolate oxidase, encoded by BCV67_RS10760.